H_volcanii_curated (amyschmid/Haloferax-volcanii-model): Lipopolysaccharide biosynthesis
Organism: an organism or community that the file does not name
16 reactions and 1 gene.
The model file names no subsystems; reactions are grouped by the subsystem or pathway that their identifiers have in BiGG, VMH, KEGG or MetaCyc, so a group may be only a fragment of its pathway.

reaction | equation | compartment | EC | gene rule | PMID
CTP:3-deoxy-D-manno-octulosonate cytidylyltransferase | CTP + KDO → PPi + H+ + CMP-KDO | cytosol_0 | 2.7.7.38 | fig|309800__SBML_DOT6SBML_DOT__peg.1317 | -
CMP 3 deoxy D manno oct 2 ulosonate KDO lipid IVA 3 deoxy D manno oct 2 ulosonate transferase | CMP-KDO + KDO-lipid IV(A) → CMP + H+ + kdo2-lipid iva | cytosol_0 | 2.4.99.13 | unknown gene | -
Endotoxin Synthesis (lauroyl transferase) | kdo2-lipid iva + Dodecanoyl-ACP → Lauroyl-KDO2-lipid IV(A) + ACP | cytosol_0 | 2.3.1.-, 2.3.1.241 | unknown gene | -
Endotoxin Synthesis (myristoyl transferase) | Lauroyl-KDO2-lipid IV(A) + Myristoyl-ACP → kdo2-lipid a + ACP | cytosol_0 | 2.3.1.- | unknown gene | -
CMP 3 deoxy D manno oct 2 ulosonate lipid IVA 3 deoxy D manno oct 2 ulosonate transferase | CMP-KDO + Lipid IV(A) → CMP + H+ + KDO-lipid IV(A) | cytosol_0 | 2.4.99.12 | unknown gene | -
D glycero beta D manno heptose 7 phosphate aldose ketose isomerase | Sedoheptulose7-phosphate → D-Glycero-D-manno-heptose7-phosphate | cytosol_0 | 5.3.1.28 | unknown gene | -
ATP D glycero beta D manno heptose 7 phosphate 1 phosphotransferase | ATP + D-Glycero-D-manno-heptose7-phosphate → ADP + H+ + D-Glycero-D-manno-heptose1-7-bisphosphate | cytosol_0 | 2.7.1.167 | unknown gene | -
D glycero beta D manno heptose 1 7 bisphosphate 7 phosphohydrolase | H2O + D-Glycero-D-manno-heptose1-7-bisphosphate → Phosphate + D-Glycero-D-manno-heptose1-phosphate | cytosol_0 | 3.1.3.82 | unknown gene | -
ATP D glycero beta D manno heptose 1 phosphate adenylyltransferase | ATP + D-Glycero-D-manno-heptose1-phosphate → PPi + ADP-D-glycero-D-manno-heptose | cytosol_0 | 2.7.7.70 | unknown gene | -
ADP-D-glycero-D-manno-heptose 6-epimerase | ADP-D-glycero-D-manno-heptose → ADP-L-glycero-D-manno-heptose | cytosol_0 | 5.1.3.20 | unknown gene | -
3 Hydroxytetradecanoly acyl carrier protein UDP N acetyl glucosamine 3 O 3 hydroxytetradecanoyltransferase | UDP-N-acetylglucosamine + H+ + HMA → UDP-3-O-(beta-hydroxymyristoyl)-N-acetylglucosamine + ACP | cytosol_0 | 2.3.1.129 | unknown gene | -
UDP 3 O 3R 3 hydroxymyristoyl N acetylglucosamine amidohydrolase | H2O + UDP-3-O-(beta-hydroxymyristoyl)-N-acetylglucosamine → Acetate + UDP-3-O-(beta-hydroxymyristoyl)-D-glucosamine | cytosol_0 | 3.5.1.108 | unknown gene | -
3R 3 hydroxymyristoyl acyl carrier protein UDP 3 O 3R 3 hydroxymyristoyl alpha D glucosamine N acetyltransferase | UDP-3-O-(beta-hydroxymyristoyl)-D-glucosamine + HMA → UDP-2,3-bis(3-hydroxytetradecanoyl)glucosamine + ACP | cytosol_0 | 2.3.1.191 | unknown gene | -
UDP 2 3 bis3R 3 hydroxymyristoyl alpha D glucosamine 2 3 bis3R 3 hydroxymyristoyl beta D glucosaminyl 1 phosphate phosphohydrolase | H2O + UDP-2,3-bis(3-hydroxytetradecanoyl)glucosamine → 2 H+ + UMP + Lipid X | cytosol_0 | 3.6.1.54 | unknown gene | -
UDP 2 3 bis3 hydroxytetradecanoylglucosamine 2 3 bis 3 hydroxytetradecanoyl alpha D glucosaminyl 1 phosphate 2 3 bis3 hydroxytetradecanoyl glucosaminyltransferase | UDP-2,3-bis(3-hydroxytetradecanoyl)glucosamine + Lipid X → UDP + Lipid A disaccharide | cytosol_0 | 2.4.1.182 | unknown gene | -
ATP 2 3 2 3 tetrakis3 hydroxytetradecanoyl D glucosaminyl beta D 1 6 glucosaminyl alpha phosphate 4 O phosphotransferase | ATP + Lipid A disaccharide → ADP + H+ + Lipid IV(A) | cytosol_0 | 2.7.1.130 | unknown gene | -